Transport, extracellular in an organism or community that the file does not name
Subsystem of bin4.mdl (vicru93/Community-scale-metabolic-modelling-in-AD), a genome-scale metabolic model of an organism or community that the file does not name. It holds 8 reactions and 2 genes.
The model file names no subsystems; reactions are grouped by the subsystem or pathway that their identifiers have in BiGG, VMH, KEGG or MetaCyc, so a group may be only a fragment of its pathway.

reaction | equation | compartment | EC | gene rule | PMID
Ammonia transport via diffusion | NH3 [extracellular space] <-> NH3 [cytosol] | several | - | bin4_IDBA_re-assembly_contigs.fa_assembly.RAST.CDS.1260_mRNA and bin4_IDBA_re-assembly_contigs.fa_assembly.RAST.CDS.1260 | -
O2 transport via diffusion | O2 [extracellular space] -> O2 [cytosol] | several | - | - | -
Methanol diffusion | Methanol [extracellular space] <-> Methanol [cytosol] | several | - | - | -
h2s transport (periplasm) | H2S [cytosol] <-> H2S [extracellular space] | several | - | - | -
sulfite transport via diffusion (extracellular to periplasm) | Sulfite [cytosol] <-> Sulfite [extracellular space] | several | - | - | -
Thiamine transporter | H+ [extracellular space] + Thiamin [extracellular space] -> Thiamin [cytosol] + H+ [cytosol] | several | - | - | -
GABA-specific permease | H+ [extracellular space] + 5-Aminolevulinate [extracellular space] -> H+ [cytosol] + 5-Aminolevulinate [cytosol] | several | - | - | -
NADP transporter | NADP [extracellular space] -> NADP [cytosol] | several | - | - | -